# Biosynthesis of secondary metabolites - Pseudomonas trivialis (part 3 of 3)
KEGG pathway ptv01110
Organism: Pseudomonas trivialis (Prokaryotes > Bacteria > other Gammaproteobacteria > Pseudomonas)
Genes are placed on KEGG's reference pathway by orthology. The organism may not use every step.

[Further reactions]
- sn-Glycerol 3-phosphate <=> Glycerone phosphate. sn-Glycerol 3-phosphate + FAD <=> Glycerone phosphate + FADH2 (R00848, EC 1.1.5.3). Catalysed by glycerol-3-phosphate dehydrogenase: glpD (AA957_08315).
- sn-Glycerol 3-phosphate <=> 1-Acyl-sn-glycerol 3-phosphate. sn-Glycerol 3-phosphate + Acyl-CoA <=> 1-Acyl-sn-glycerol 3-phosphate + CoA (R00851, EC 2.3.1.15). Catalysed by glycerol-3-phosphate O-acyltransferase: AA957_07835.
- sn-Glycerol 3-phosphate <=> 1-Acyl-sn-glycerol 3-phosphate. Acyl phosphate + sn-Glycerol 3-phosphate <=> 1-Acyl-sn-glycerol 3-phosphate + Orthophosphate (R12241, EC 2.3.1.275). Catalysed by acyl phosphate:glycerol-3-phosphate acyltransferase: AA957_17080.
- D-Ribulose 5-phosphate <=> D-Xylulose 5-phosphate (R01529, EC 5.1.3.1). Catalysed by ribulose-phosphate 3-epimerase: AA957_17205.
- 2-Polyprenyl-6-methoxyphenol <=> 2-Polyprenyl-6-methoxy-1,4-benzoquinone. 2-Polyprenyl-6-methoxyphenol + Oxygen <=> 2-Polyprenyl-6-methoxy-1,4-benzoquinone + H2O (R08773, EC 1.14.13.-). Catalysed by 2-octaprenyl-6-methoxyphenol hydroxylase: AA957_15700.
- 2-Polyprenyl-6-methoxy-1,4-benzoquinone <=> 2-Polyprenyl-3-methyl-6-methoxy-1,4-benzoquinone. 2-Polyprenyl-6-methoxy-1,4-benzoquinone + S-Adenosyl-L-methionine <=> 2-Polyprenyl-3-methyl-6-methoxy-1,4-benzoquinone + S-Adenosyl-L-homocysteine (R08774). Catalysed by demethylmenaquinone methyltransferase / 2-methoxy-6-polyprenyl-1,4-benzoquinol methylase: ubiE.
- 2-Polyprenyl-3-methyl-6-methoxy-1,4-benzoquinone <=> 2-Polyprenyl-3-methyl-5-hydroxy-6-methoxy-1,4-benzoquinone. 2-Polyprenyl-3-methyl-6-methoxy-1,4-benzoquinone + Reduced acceptor + Oxygen <=> 2-Polyprenyl-3-methyl-5-hydroxy-6-methoxy-1,4-benzoquinone + Acceptor + H2O (R08775, EC 1.14.13.-). Catalysed by 3-demethoxyubiquinol 3-hydroxylase: AA957_17250.
- D-Fructose 1,6-bisphosphate <=> Glycerone phosphate + D-Glyceraldehyde 3-phosphate (R01068, EC 4.1.2.13). Catalysed by fructose-bisphosphate aldolase, class II: AA957_16540.
- D-Glyceraldehyde 3-phosphate <=> Glycerone phosphate (R01015, EC 5.3.1.1). Catalysed by triosephosphate isomerase (TIM): AA957_18675.
- D-Glyceraldehyde 3-phosphate <=> 3-Phospho-D-glyceroyl phosphate. D-Glyceraldehyde 3-phosphate + Orthophosphate + NAD+ <=> 3-Phospho-D-glyceroyl phosphate + NADH + H+ (R01061, EC 1.2.1.12). Catalysed by glyceraldehyde 3-phosphate dehydrogenase (phosphorylating): AA957_06280, gapA (AA957_20040).
- D-Glyceraldehyde 3-phosphate + D-Fructose 6-phosphate <=> D-Erythrose 4-phosphate + D-Xylulose 5-phosphate. D-Fructose 6-phosphate + D-Glyceraldehyde 3-phosphate <=> D-Erythrose 4-phosphate + D-Xylulose 5-phosphate (R01067, EC 2.2.1.1). Catalysed by transketolase: AA957_00875, AA957_00880, AA957_16515, AA957_26255, AA957_26260, AA957_27155.
- D-Glyceraldehyde 3-phosphate + Sedoheptulose 7-phosphate <=> D-Xylulose 5-phosphate + D-Ribose 5-phosphate. Sedoheptulose 7-phosphate + D-Glyceraldehyde 3-phosphate <=> D-Ribose 5-phosphate + D-Xylulose 5-phosphate (R01641, EC 2.2.1.1). Catalysed by transketolase: AA957_00875, AA957_00880, AA957_16515, AA957_26255, AA957_26260, AA957_27155.
- D-Ribose 5-phosphate <=> 5-Phospho-alpha-D-ribose 1-diphosphate. ATP + D-Ribose 5-phosphate <=> AMP + 5-Phospho-alpha-D-ribose 1-diphosphate (R01049, EC 2.7.6.1). Catalysed by ribose-phosphate pyrophosphokinase: AA957_10365.
- D-Ribose 5-phosphate <=> D-Ribulose 5-phosphate (R01056, EC 5.3.1.6). Catalysed by ribose 5-phosphate isomerase A: AA957_15955; ribose 5-phosphate isomerase B: AA957_03050.
- D-Glyceraldehyde 3-phosphate + Sedoheptulose 7-phosphate <=> D-Erythrose 4-phosphate + D-Fructose 6-phosphate. Sedoheptulose 7-phosphate + D-Glyceraldehyde 3-phosphate <=> D-Erythrose 4-phosphate + D-Fructose 6-phosphate (R08575, EC 2.2.1.2). Catalysed by transaldolase: AA957_04405, AA957_06190, AA957_26220.
- D-Fructose 6-phosphate <=> D-Fructose 1,6-bisphosphate. D-Fructose 1,6-bisphosphate + H2O <=> D-Fructose 6-phosphate + Orthophosphate (R00762, EC 3.1.3.11). Catalysed by fructose-1,6-bisphosphatase I: AA957_12325.
- L-2-Aminoadipate <=> 2-Oxoadipate. L-2-Aminoadipate + 2-Oxoglutarate <=> 2-Oxoadipate + L-Glutamate (R01939, EC 2.6.1.39). Catalysed by 2-aminoadipate transaminase: AA957_23050.
- 2-Oxoadipate <=> Glutaryl-CoA. 2-Oxoadipate + CoA + NAD+ <=> Glutaryl-CoA + CO2 + NADH + H+ (R01933, EC 1.2.1.-). Catalysed by dihydrolipoyl dehydrogenase: AA957_03975, AA957_05115; 2-oxoglutarate dehydrogenase E2 component (dihydrolipoamide succinyltransferase): AA957_05120.
- Glutaryl-CoA <=> Crotonoyl-CoA. Glutaryl-CoA + Electron-transferring flavoprotein <=> Crotonoyl-CoA + Reduced electron-transferring flavoprotein + CO2 (R02488, EC 1.3.8.6). Catalysed by glutaryl-CoA dehydrogenase: AA957_13865.
- Indole <=> L-Tryptophan. L-Serine + Indole <=> L-Tryptophan + H2O (R00674, EC 4.2.1.20). Catalysed by tryptophan synthase alpha chain: trpA; tryptophan synthase beta chain: AA957_14250.
- Shikimate <=> 3-Dehydroshikimate. Shikimate + PQQ <=> 3-Dehydroshikimate + PQQH2 (R02415, EC 1.1.5.8). Catalysed by quinate dehydrogenase (quinone): AA957_03040.
- Urea <=> Urea-1-carboxylate. ATP + Urea + HCO3- <=> ADP + Orthophosphate + Urea-1-carboxylate (R00774, EC 6.3.4.6). Catalysed by urea/guanidine carboxylase: AA957_20830.
- L-Arginine <=> L-Citrulline. L-Arginine + H2O <=> L-Citrulline + Ammonia (R00552, EC 3.5.3.6). Catalysed by arginine deiminase: AA957_20400.
- L-Arginine <=> Agmatine. L-Arginine <=> Agmatine + CO2 (R00566, EC 4.1.1.19). Catalysed by arginine decarboxylase: AA957_02005; arginine decarboxylase: AA957_10945.
- Agmatine <=> N-Carbamoylputrescine. Agmatine + H2O <=> N-Carbamoylputrescine + Ammonia (R01416, EC 3.5.3.12). Catalysed by agmatine deiminase: AA957_12990.
- Prephenate <=> 3-(4-Hydroxyphenyl)pyruvate. Prephenate + NAD+ <=> 3-(4-Hydroxyphenyl)pyruvate + CO2 + NADH + H+ (R01728, EC 1.3.1.12). Catalysed by cyclohexadieny/prephenate dehydrogenase / 3-phosphoshikimate 1-carboxyvinyltransferase: AA957_05940.
- Isocitrate <=> Oxalosuccinate. Isocitrate + NADP+ <=> Oxalosuccinate + NADPH + H+ (R01899, EC 1.1.1.42). Catalysed by isocitrate dehydrogenase: AA957_25795, AA957_25800.
- Oxalosuccinate <=> 2-Oxoglutarate. Oxalosuccinate <=> 2-Oxoglutarate + CO2 (R00268, EC 1.1.1.42). Catalysed by isocitrate dehydrogenase: AA957_25795, AA957_25800.
- (S)-Malate <=> Oxaloacetate. (S)-Malate + Quinone <=> Oxaloacetate + Hydroquinone (R00361, EC 1.1.5.4). Catalysed by malate dehydrogenase (quinone): AA957_06115, AA957_09460.
- (S)-Malate <=> Fumarate. (S)-Malate <=> Fumarate + H2O (R01082, EC 4.2.1.2). Catalysed by fumarate hydratase, class I: AA957_20100; fumarate hydratase, class II: aspA (AA957_09610), AA957_23230.
- D-Glucose 1-phosphate <=> alpha-D-Glucose 6-phosphate (R00959, EC 5.4.2.2). Catalysed by phosphoglucomutase: AA957_00370; phosphomannomutase / phosphoglucomutase: AA957_15200.
- alpha-D-Glucose 6-phosphate <=> beta-D-Glucose 6-phosphate (R02739, EC 5.1.3.15, 5.3.1.9). Catalysed by glucose-6-phosphate 1-epimerase: AA957_14880; glucose-6-phosphate isomerase: AA957_18750.
- beta-D-Glucose 6-phosphate <=> D-Glucono-1,5-lactone 6-phosphate. beta-D-Glucose 6-phosphate + NADP+ <=> D-Glucono-1,5-lactone 6-phosphate + NADPH + H+ (R02736, EC 1.1.1.363, 1.1.1.49). Catalysed by glucose-6-phosphate 1-dehydrogenase: AA957_01820, AA957_20620.
- D-Glucono-1,5-lactone 6-phosphate <=> 6-Phospho-D-gluconate. D-Glucono-1,5-lactone 6-phosphate + H2O <=> 6-Phospho-D-gluconate (R02035, EC 3.1.1.31). Catalysed by 6-phosphogluconolactonase: AA957_20625; 6-phosphogluconolactonase: AA957_27510.
- 6-Phospho-D-gluconate <=> D-Ribulose 5-phosphate. 6-Phospho-D-gluconate + NADP+ <=> D-Ribulose 5-phosphate + CO2 + NADPH + H+ (R01528, EC 1.1.1.44). Catalysed by 6-phosphogluconate dehydrogenase: AA957_01825.
- 6-Phospho-D-gluconate <=> D-Ribulose 5-phosphate. 6-Phospho-D-gluconate + NAD+ <=> D-Ribulose 5-phosphate + CO2 + NADH + H+ (R10221, EC 1.1.1.343). Catalysed by 6-phosphogluconate dehydrogenase: AA957_01825.
- beta-D-Glucose 6-phosphate <=> D-Glucono-1,5-lactone 6-phosphate. beta-D-Glucose 6-phosphate + NAD+ <=> D-Glucono-1,5-lactone 6-phosphate + NADH + H+ (R10907, EC 1.1.1.363). Catalysed by glucose-6-phosphate 1-dehydrogenase: AA957_01820, AA957_20620.
- alpha-D-Glucose 6-phosphate <=> beta-D-Fructose 6-phosphate (R02740, EC 5.3.1.9). Catalysed by glucose-6-phosphate isomerase: AA957_18750.
- alpha-D-Glucose 6-phosphate <=> D-Fructose 6-phosphate (R13199, EC 5.3.1.9). Catalysed by glucose-6-phosphate isomerase: AA957_18750.
- D-Glucose 1-phosphate <=> D-Glucose 6-phosphate (R08639, EC 5.4.2.2). Catalysed by phosphoglucomutase: AA957_00370; phosphomannomutase / phosphoglucomutase: AA957_15200.
- D-Glucose 6-phosphate <=> D-Glucose. ATP + D-Glucose <=> ADP + D-Glucose 6-phosphate (R00299, EC 2.7.1.2). Catalysed by glucokinase: AA957_20050.
- D-Glucono-1,5-lactone <=> D-Gluconic acid. D-Glucono-1,5-lactone + H2O <=> D-Gluconic acid (R01519, EC 3.1.1.17). Catalysed by gluconolactonase: AA957_27760.
- D-Gluconic acid <=> 6-Phospho-D-gluconate. ATP + D-Gluconic acid <=> ADP + 6-Phospho-D-gluconate (R01737, EC 2.7.1.12). Catalysed by gluconokinase: AA957_20760.
- D-Glucose <=> D-Glucono-1,5-lactone. D-Glucose + Ubiquinone <=> D-Glucono-1,5-lactone + Ubiquinol (R06620, EC 1.1.5.2). Catalysed by quinoprotein glucose dehydrogenase: AA957_08580.
- D-Glucose 6-phosphate <=> D-Fructose 6-phosphate (R00771, EC 5.3.1.9). Catalysed by glucose-6-phosphate isomerase: AA957_18750.
- 1D-myo-Inositol 3-phosphate <=> myo-Inositol. 1D-myo-Inositol 3-phosphate + H2O <=> myo-Inositol + Orthophosphate (R01187, EC 3.1.3.25). Catalysed by myo-inositol-1(or 4)-monophosphatase: AA957_19525.
- myo-Inositol <=> 2,4,6/3,5-Pentahydroxycyclohexanone. myo-Inositol + NAD+ <=> 2,4,6/3,5-Pentahydroxycyclohexanone + NADH + H+ (R01183, EC 1.1.1.18). Catalysed by myo-inositol 2-dehydrogenase / D-chiro-inositol 1-dehydrogenase: AA957_02240, AA957_02910.
- Starch <=> D-Glucose 1-phosphate. Starch + Orthophosphate <=> Amylose + D-Glucose 1-phosphate (R02111, EC 2.4.1.1). Catalysed by glycogen phosphorylase: AA957_12340; 4-alpha-glucanotransferase: AA957_28250.
- Starch <=> Maltose + Dextrin. Starch <=> Dextrin + Maltose (R02112, EC 3.2.1.1). Catalysed by maltose alpha-D-glucosyltransferase / alpha-amylase: AA957_01450.
- Maltodextrin <=> Maltose. Maltodextrin + H2O <=> Maltose (R11262, EC 3.2.1.1). Catalysed by maltose alpha-D-glucosyltransferase / alpha-amylase: AA957_01450.
- L-Homoserine <=> O-Succinyl-L-homoserine. Succinyl-CoA + L-Homoserine <=> CoA + O-Succinyl-L-homoserine (R01777, EC 2.3.1.46). Catalysed by homoserine O-acetyltransferase/O-succinyltransferase: metX (AA957_16230).
- Succinate <=> Succinyl-CoA. ATP + Succinate + CoA <=> ADP + Orthophosphate + Succinyl-CoA (R00405, EC 6.2.1.5). Catalysed by succinyl-CoA synthetase alpha subunit: AA957_05105; succinyl-CoA synthetase beta subunit: sucC (AA957_05110).
- Succinate <=> Fumarate. Quinone + Succinate <=> Hydroquinone + Fumarate (R02164, EC 1.3.5.1). Catalysed by succinate dehydrogenase flavoprotein subunit: sdhA (AA957_05135); succinate dehydrogenase iron-sulfur subunit: sdhB (AA957_05130); succinate dehydrogenase cytochrome b subunit: AA957_05145; succinate dehydrogenase membrane anchor subunit: AA957_05140.
- Succinate <=> Succinyl-CoA. Succinyl-CoA + Acetate <=> Acetyl-CoA + Succinate (R10343, EC 2.8.3.18). Catalysed by succinyl-CoA:acetate CoA-transferase: AA957_13890.
- L-Threonine <=> Glycine. L-Threonine <=> Glycine + Acetaldehyde (R00751, EC 4.1.2.48). Catalysed by threonine aldolase: AA957_16755, AA957_21085.
- L-Threonine <=> 2-Oxobutanoate. L-Threonine <=> 2-Oxobutanoate + Ammonia (R00996, EC 4.3.1.19). Catalysed by threonine dehydratase: AA957_15960.
- beta-Citronellol <=> (R)-(+)-Citronellal. beta-Citronellol + NAD+ <=> (R)-(+)-Citronellal + NADH + H+ (R10125, EC 1.1.1.-). Catalysed by citronellol/citronellal dehydrogenase: AA957_22855.
- Penicillin <=> 6-Aminopenicillanate. Penicillin + H2O <=> Carboxylate + 6-Aminopenicillanate (R02170, EC 3.5.1.11). Catalysed by penicillin G amidase: AA957_15890.
- Fe-coproporphyrin III <=> Coproporphyrin III. Fe-coproporphyrin III + 2 H+ <=> Coproporphyrin III + Fe2+ (R11329, EC 4.99.1.9). Catalysed by protoporphyrin/coproporphyrin ferrochelatase: AA957_10245.
- Aminofructose 6-phosphate <=> Iminoerythrose 4-phosphate. Aminofructose 6-phosphate + D-Ribose 5-phosphate <=> Iminoerythrose 4-phosphate + Sedoheptulose 7-phosphate (R06590, EC 2.2.1.1). Catalysed by transketolase: AA957_00875, AA957_00880, AA957_16515, AA957_26255, AA957_26260, AA957_27155.
- AMP <=> ADP. ATP + AMP <=> 2 ADP (R00127, EC 2.7.4.3). Catalysed by adenylate kinase: AA957_07905.
- IMP <=> 1-(5'-Phosphoribosyl)-5-formamido-4-imidazolecarboxamide. IMP + H2O <=> 1-(5'-Phosphoribosyl)-5-formamido-4-imidazolecarboxamide (R01127, EC 3.5.4.10). Catalysed by phosphoribosylaminoimidazolecarboxamide formyltransferase / IMP cyclohydrolase: purH (AA957_11010).
- IMP <=> Xanthosine 5'-phosphate. IMP + NAD+ + H2O <=> Xanthosine 5'-phosphate + NADH + H+ (R01130, EC 1.1.1.205). Catalysed by IMP dehydrogenase: AA957_19665.
- Xanthosine 5'-phosphate <=> Xanthine. Xanthosine 5'-phosphate + Diphosphate <=> Xanthine + 5-Phospho-alpha-D-ribose 1-diphosphate (R02142, EC 2.4.2.22, 2.4.2.8). Catalysed by hypoxanthine phosphoribosyltransferase: AA957_09480; xanthine phosphoribosyltransferase: AA957_15310.
- Xanthosine 5'-phosphate <=> Xanthosine. Xanthosine 5'-phosphate + H2O <=> Xanthosine + Orthophosphate (R02719, EC 3.1.3.5). Catalysed by 5'-nucleotidase: AA957_05580; 5'/3'-nucleotidase: AA957_07615.
- Xanthosine <=> Xanthine. Xanthosine + Orthophosphate <=> Xanthine + alpha-D-Ribose 1-phosphate (R02297, EC 2.4.2.1). Catalysed by purine/pyrimidine-nucleoside phosphorylase: AA957_22825.
- L-Asparagine <=> L-Aspartate. L-Asparagine + H2O <=> L-Aspartate + Ammonia (R00485, EC 3.5.1.1, 3.5.1.38). Catalysed by L-asparaginase: AA957_14840; glutamin-(asparagin-)ase: AA957_24170.
- Sulfate <=> Adenylyl sulfate. ATP + Sulfate <=> Diphosphate + Adenylyl sulfate (R00529, EC 2.7.7.4). Catalysed by bifunctional enzyme CysN/CysC: AA957_10215; sulfate adenylyltransferase subunit 2: AA957_10225.
- L-Asparagine <=> L-Aspartate. ATP + L-Aspartate + L-Glutamine + H2O <=> AMP + Diphosphate + L-Asparagine + L-Glutamate (R00578, EC 6.3.5.4). Catalysed by asparagine synthase (glutamine-hydrolysing): AA957_02585, AA957_23200.
- N-Acetylornithine <=> L-Ornithine. N-Acetylornithine + H2O <=> Acetate + L-Ornithine (R00669, EC 3.5.1.16). Catalysed by acetylornithine deacetylase: AA957_15775, AA957_24690, AA957_26560.
- Ethanol <=> Acetaldehyde. Ethanol + NADP+ <=> Acetaldehyde + NADPH + H+ (R00746, EC 1.1.1.2). Catalysed by alcohol dehydrogenase (NADP+): AA957_02780, AA957_21455.
- Ethanol <=> Acetaldehyde. Ethanol + NAD+ <=> Acetaldehyde + NADH + H+ (R00754, EC 1.1.1.1). Catalysed by S-(hydroxymethyl)glutathione dehydrogenase / alcohol dehydrogenase: AA957_07635; alcohol dehydrogenase: AA957_07060.
- 5-Phosphoribosylamine <=> 5-Phospho-alpha-D-ribose 1-diphosphate. 5-Phosphoribosylamine + Diphosphate + L-Glutamate <=> L-Glutamine + 5-Phospho-alpha-D-ribose 1-diphosphate + H2O (R01072, EC 2.4.2.14). Catalysed by amidophosphoribosyltransferase: AA957_23735.
- L-Leucine <=> 4-Methyl-2-oxopentanoate. L-Leucine + H2O + NAD+ <=> 4-Methyl-2-oxopentanoate + Ammonia + NADH + H+ (R01088, EC 1.4.1.9). Catalysed by leucine dehydrogenase: AA957_08840.
- L-Leucine <=> 4-Methyl-2-oxopentanoate. L-Leucine + 2-Oxoglutarate <=> 4-Methyl-2-oxopentanoate + L-Glutamate (R01090, EC 2.6.1.42). Catalysed by branched-chain amino acid aminotransferase: AA957_03980.
- Butanoyl-CoA <=> Crotonoyl-CoA. Butanoyl-CoA + NAD+ <=> Crotonoyl-CoA + NADH + H+ (R01171, EC 1.3.1.44). Catalysed by enoyl-[acyl-carrier protein] reductase / trans-2-enoyl-CoA reductase (NAD+): AA957_06075.
- Butanoyl-CoA <=> Crotonoyl-CoA. Butanoyl-CoA + FAD <=> FADH2 + Crotonoyl-CoA (R01175, EC 1.3.3.6, 1.3.8.1, 1.3.8.7). Catalysed by acyl-CoA oxidase: AA957_29285; butyryl-CoA dehydrogenase: AA957_29255; acyl-CoA dehydrogenase: AA957_03685, AA957_21975, AA957_25385.
- alpha-D-Glucose <=> beta-D-Glucose (R01602, EC 5.1.3.3). Catalysed by aldose 1-epimerase: AA957_02955, AA957_03585, AA957_04100.
- beta-D-Glucose <=> beta-D-Glucose 6-phosphate. ATP + beta-D-Glucose <=> ADP + beta-D-Glucose 6-phosphate (R01600, EC 2.7.1.2). Catalysed by glucokinase: AA957_20050.
- Apo-[acyl-carrier protein] <=> Acyl-carrier protein. CoA + Apo-[acyl-carrier protein] <=> Adenosine 3',5'-bisphosphate + Acyl-carrier protein (R01625, EC 2.7.8.7). Catalysed by enterobactin synthetase component D / holo-[acyl-carrier protein] synthase: AA957_21245.
- alpha-D-Glucose <=> alpha-D-Glucose 6-phosphate. ATP + alpha-D-Glucose <=> ADP + alpha-D-Glucose 6-phosphate (R01786, EC 2.7.1.2). Catalysed by glucokinase: AA957_20050.
- (S)-3-Hydroxybutanoyl-CoA <=> Acetoacetyl-CoA. (S)-3-Hydroxybutanoyl-CoA + NAD+ <=> Acetoacetyl-CoA + NADH + H+ (R01975, EC 1.1.1.35). Catalysed by 3-hydroxyacyl-CoA dehydrogenase / enoyl-CoA hydratase / 3-hydroxybutyryl-CoA epimerase: AA957_21550; 3-hydroxyacyl-CoA dehydrogenase / enoyl-CoA hydratase / 3-hydroxybutyryl-CoA epimerase / enoyl-CoA isomerase: fadB (AA957_06345).
- N-Acetylornithine <=> N-Acetyl-L-glutamate 5-semialdehyde. N-Acetylornithine + 2-Oxoglutarate <=> N-Acetyl-L-glutamate 5-semialdehyde + L-Glutamate (R02283, EC 2.6.1.11). Catalysed by acetylornithine/N-succinyldiaminopimelate aminotransferase: AA957_06055, AA957_16985.
- Prunasin <=> Mandelonitrile. Prunasin + H2O <=> Mandelonitrile + D-Glucose (R02558, EC 3.2.1.21). Catalysed by beta-glucosidase: AA957_07125, AA957_24495.
- (R,R)-Butane-2,3-diol <=> (R)-Acetoin. (R,R)-Butane-2,3-diol + NAD+ <=> (R)-Acetoin + NADH + H+ (R02946, EC 1.1.1.4). Catalysed by (R,R)-butanediol dehydrogenase / meso-butanediol dehydrogenase / diacetyl reductase: AA957_21580; meso-butanediol dehydrogenase / (S,S)-butanediol dehydrogenase / diacetyl reductase: AA957_02355, AA957_26230.
- Prunasin <=> Amygdalin. Prunasin + D-Glucose <=> Amygdalin + H2O (R02985, EC 3.2.1.21). Catalysed by beta-glucosidase: AA957_07125, AA957_24495.
- (S)-3-Hydroxybutanoyl-CoA <=> Crotonoyl-CoA. (S)-3-Hydroxybutanoyl-CoA <=> Crotonoyl-CoA + H2O (R03026, EC 4.2.1.17). Catalysed by enoyl-CoA hydratase: AA957_29260; 3-hydroxyacyl-CoA dehydrogenase / enoyl-CoA hydratase / 3-hydroxybutyryl-CoA epimerase: AA957_21550; 3-hydroxyacyl-CoA dehydrogenase / enoyl-CoA hydratase / 3-hydroxybutyryl-CoA epimerase / enoyl-CoA isomerase: fadB.
- (S)-2-Methylbutanoyl-CoA <=> 2-Methylbut-2-enoyl-CoA. (S)-2-Methylbutanoyl-CoA + Acceptor <=> 2-Methylbut-2-enoyl-CoA + Reduced acceptor (R03172, EC 1.3.8.1, 1.3.8.7). Catalysed by butyryl-CoA dehydrogenase: AA957_29255; acyl-CoA dehydrogenase: AA957_03685, AA957_21975, AA957_25385.
- Links (S)-2-Methylbutanoyl-CoA and CoA. (S)-2-Methylbutanoyl-CoA + Enzyme N6-(dihydrolipoyl)lysine <=> CoA + [Dihydrolipoyllysine-residue (2-methylpropanoyl)transferase] S-(2-methylbutanoyl)dihydrolipoyllysine (R03174, EC 2.3.1.168). Catalysed by 2-oxoisovalerate dehydrogenase E2 component (dihydrolipoyl transacylase): AA957_03970.
- (S,S)-Butane-2,3-diol <=> (S)-Acetoin. (S,S)-Butane-2,3-diol + NAD+ <=> (S)-Acetoin + NADH + H+ (R03707, EC 1.1.1.76). Catalysed by meso-butanediol dehydrogenase / (S,S)-butanediol dehydrogenase / diacetyl reductase: AA957_02355, AA957_26230; meso-butanediol dehydrogenase / (S,S)-butanediol dehydrogenase / diacetyl reductase: AA957_24870.
- 5-Phosphoribosylamine <=> 5'-Phosphoribosylglycinamide. ATP + 5-Phosphoribosylamine + Glycine <=> ADP + Orthophosphate + 5'-Phosphoribosylglycinamide (R04144, EC 6.3.4.13). Catalysed by phosphoribosylamine---glycine ligase: AA957_11015.
- 5'-Phosphoribosylglycinamide <=> 5'-Phosphoribosyl-N-formylglycinamide. 10-Formyltetrahydrofolate + 5'-Phosphoribosylglycinamide <=> Tetrahydrofolate + 5'-Phosphoribosyl-N-formylglycinamide (R04325, EC 2.1.2.2). Catalysed by phosphoribosylglycinamide formyltransferase 1: AA957_22330.
- 5'-Phosphoribosyl-N-formylglycinamide <=> 2-(Formamido)-N1-(5'-phosphoribosyl)acetamidine. ATP + 5'-Phosphoribosyl-N-formylglycinamide + L-Glutamine + H2O <=> ADP + Orthophosphate + 2-(Formamido)-N1-(5'-phosphoribosyl)acetamidine + L-Glutamate (R04463, EC 6.3.5.3). Catalysed by phosphoribosylformylglycinamidine synthase: AA957_19710.
- 2-(Formamido)-N1-(5'-phosphoribosyl)acetamidine <=> Aminoimidazole ribotide. ATP + 2-(Formamido)-N1-(5'-phosphoribosyl)acetamidine <=> ADP + Orthophosphate + Aminoimidazole ribotide (R04208, EC 6.3.3.1). Catalysed by phosphoribosylformylglycinamidine cyclo-ligase: AA957_22335.
- Aminoimidazole ribotide <=> 5-Carboxyamino-1-(5-phospho-D-ribosyl)imidazole. ATP + Aminoimidazole ribotide + HCO3- <=> ADP + Orthophosphate + 5-Carboxyamino-1-(5-phospho-D-ribosyl)imidazole (R07404, EC 6.3.4.18). Catalysed by 5-(carboxyamino)imidazole ribonucleotide synthase: AA957_14865.
- 5-Carboxyamino-1-(5-phospho-D-ribosyl)imidazole <=> 1-(5-Phospho-D-ribosyl)-5-amino-4-imidazolecarboxylate (R07405, EC 5.4.99.18). Catalysed by 5-(carboxyamino)imidazole ribonucleotide mutase: AA957_14860.
- 1-(5-Phospho-D-ribosyl)-5-amino-4-imidazolecarboxylate <=> 1-(5'-Phosphoribosyl)-5-amino-4-(N-succinocarboxamide)-imidazole. ATP + 1-(5-Phospho-D-ribosyl)-5-amino-4-imidazolecarboxylate + L-Aspartate <=> ADP + Orthophosphate + 1-(5'-Phosphoribosyl)-5-amino-4-(N-succinocarboxamide)-imidazole (R04591, EC 6.3.2.6). Catalysed by phosphoribosylaminoimidazole-succinocarboxamide synthase: AA957_06750.
- 1-(5'-Phosphoribosyl)-5-amino-4-(N-succinocarboxamide)-imidazole <=> 1-(5'-Phosphoribosyl)-5-amino-4-imidazolecarboxamide. 1-(5'-Phosphoribosyl)-5-amino-4-(N-succinocarboxamide)-imidazole <=> Fumarate + 1-(5'-Phosphoribosyl)-5-amino-4-imidazolecarboxamide (R04559, EC 4.3.2.2). Catalysed by adenylosuccinate lyase: AA957_25775.
- 1-(5'-Phosphoribosyl)-5-amino-4-imidazolecarboxamide <=> 1-(5'-Phosphoribosyl)-5-formamido-4-imidazolecarboxamide. 10-Formyltetrahydrofolate + 1-(5'-Phosphoribosyl)-5-amino-4-imidazolecarboxamide <=> Tetrahydrofolate + 1-(5'-Phosphoribosyl)-5-formamido-4-imidazolecarboxamide (R04560, EC 2.1.2.3). Catalysed by phosphoribosylaminoimidazolecarboxamide formyltransferase / IMP cyclohydrolase: purH.
- 5'-Phosphoribosylglycinamide <=> 5'-Phosphoribosyl-N-formylglycinamide. Formate + ATP + 5'-Phosphoribosylglycinamide <=> ADP + Orthophosphate + 5'-Phosphoribosyl-N-formylglycinamide (R06974, EC 6.3.1.21). Catalysed by phosphoribosylglycinamide formyltransferase 2: purT (AA957_19780).
- (2S,3S)-3-Hydroxy-2-methylbutanoyl-CoA <=> 2-Methylacetoacetyl-CoA. (2S,3S)-3-Hydroxy-2-methylbutanoyl-CoA + NAD+ <=> 2-Methylacetoacetyl-CoA + NADH + H+ (R04203, EC 1.1.1.35). Catalysed by 3-hydroxyacyl-CoA dehydrogenase / enoyl-CoA hydratase / 3-hydroxybutyryl-CoA epimerase: AA957_21550; 3-hydroxyacyl-CoA dehydrogenase / enoyl-CoA hydratase / 3-hydroxybutyryl-CoA epimerase / enoyl-CoA isomerase: fadB.
- (2S,3S)-3-Hydroxy-2-methylbutanoyl-CoA <=> 2-Methylbut-2-enoyl-CoA. (2S,3S)-3-Hydroxy-2-methylbutanoyl-CoA <=> 2-Methylbut-2-enoyl-CoA + H2O (R04204, EC 4.2.1.17). Catalysed by enoyl-CoA hydratase: AA957_29260; 3-hydroxyacyl-CoA dehydrogenase / enoyl-CoA hydratase / 3-hydroxybutyryl-CoA epimerase: AA957_21550; 3-hydroxyacyl-CoA dehydrogenase / enoyl-CoA hydratase / 3-hydroxybutyryl-CoA epimerase / enoyl-CoA isomerase: fadB.
- 2-Octaprenyl-6-methoxy-1,4-benzoquinone <=> 2-Octaprenyl-3-methyl-6-methoxy-1,4-benzoquinone. 2-Octaprenyl-6-methoxy-1,4-benzoquinone + S-Adenosyl-L-methionine <=> 2-Octaprenyl-3-methyl-6-methoxy-1,4-benzoquinone + S-Adenosyl-L-homocysteine (R04990). Catalysed by demethylmenaquinone methyltransferase / 2-methoxy-6-polyprenyl-1,4-benzoquinol methylase: ubiE.
- Ethanol <=> Acetaldehyde. Ethanol + 2 Ferricytochrome c <=> 2 Ferrocytochrome c + Acetaldehyde + 2 H+ (R05198, EC 1.1.2.8). Catalysed by alcohol dehydrogenase (cytochrome c): AA957_04165.
- 2-Octaprenyl-3-methyl-5-hydroxy-6-methoxy-1,4-benzoquinone <=> Ubiquinone-8. 2-Octaprenyl-3-methyl-5-hydroxy-6-methoxy-1,4-benzoquinone + S-Adenosyl-L-methionine <=> Ubiquinone-8 + S-Adenosyl-L-homocysteine (R05614, EC 2.1.1.64). Catalysed by 2-polyprenyl-6-hydroxyphenyl methylase / 3-demethylubiquinone-9 3-methyltransferase: AA957_05980.
- Ethanol <=> Acetaldehyde. Ethanol + Ubiquinone <=> Acetaldehyde + Ubiquinol (R09479, EC 1.1.5.5). Catalysed by alcohol dehydrogenase (quinone), cytochrome c subunit: AA957_03255, AA957_14170.
- meso-2,3-Butanediol <=> (S)-Acetoin. meso-2,3-Butanediol + NAD+ <=> (S)-Acetoin + NADH + H+ (R10504, EC 1.1.1.-). Catalysed by (R,R)-butanediol dehydrogenase / meso-butanediol dehydrogenase / diacetyl reductase: AA957_21580.
- meso-2,3-Butanediol <=> (R)-Acetoin. meso-2,3-Butanediol + NAD+ <=> (R)-Acetoin + NADH + H+ (R10505, EC 1.1.1.-). Catalysed by meso-butanediol dehydrogenase / (S,S)-butanediol dehydrogenase / diacetyl reductase: AA957_02355, AA957_26230; meso-butanediol dehydrogenase / (S,S)-butanediol dehydrogenase / diacetyl reductase: AA957_24870.
- Tabtoxinine-beta-lactam <=> N1-Acetyl-tabtoxinine-beta-lactam. Acetyl-CoA + Tabtoxinine-beta-lactam <=> CoA + N1-Acetyl-tabtoxinine-beta-lactam (R10893, EC 2.3.1.-). Catalysed by acetyltransferase: AA957_11150.
- UDP-glucose <=> D-Glucose 1-phosphate. UTP + D-Glucose 1-phosphate <=> Diphosphate + UDP-glucose (R00289, EC 2.7.7.9). Catalysed by UTP--glucose-1-phosphate uridylyltransferase: AA957_29025.
- D-Fructose <=> D-Fructose 6-phosphate. ATP + D-Fructose <=> ADP + D-Fructose 6-phosphate (R00760, EC 2.7.1.4). Catalysed by fructokinase: AA957_01560.
- (S)-3-Methyl-2-oxopentanoic acid + Enzyme N6-(lipoyl)lysine <=> [Dihydrolipoyllysine-residue (2-methylpropanoyl)transferase] S-(2-methylbutanoyl)dihydrolipoyllysine + CO2 (R04225, EC 1.2.4.4). Catalysed by 2-oxoisovalerate dehydrogenase E1 component subunit alpha: AA957_03960; 2-oxoisovalerate dehydrogenase E1 component subunit beta: AA957_03965.
- Enzyme N6-(dihydrolipoyl)lysine + NAD+ <=> Enzyme N6-(lipoyl)lysine + NADH + H+ (R07618, EC 1.8.1.4). Catalysed by dihydrolipoyl dehydrogenase: AA957_03975, AA957_05115.

[Other genes on the map]
- AA957_17115: sulfurtransferase [K02439; EC 2.8.1.1]
- AA957_21320: phosphate acyltransferase [K03621; EC 2.3.1.274]
- AA957_25105: ornithine monooxygenase [K10531; EC 1.14.13.195, 1.14.13.196]
- AA957_03755: hydratase [K12251; EC 3.5.1.53]
- AA957_26675: lipid carrier protein [K24843]

[Modules complete in this genome]
- Valine/isoleucine biosynthesis, pyruvate => valine / 2-oxobutanoate => isoleucine (M00019)
- Cysteine biosynthesis, serine => cysteine (M00021)
- Shikimate pathway, phosphoenolpyruvate + erythrose-4P => chorismate (M00022)
- Tryptophan biosynthesis, chorismate => tryptophan (M00023)
- Phenylalanine biosynthesis, chorismate => phenylpyruvate => phenylalanine (M00024)
- Histidine biosynthesis, PRPP => histidine (M00026)
- Tyrosine biosynthesis, chorismate => arogenate => tyrosine (M00040)
- Ubiquinone biosynthesis, prokaryotes, chorismate (+ polyprenyl-PP) => ubiquinol (M00117)
- Threonine biosynthesis, aspartate => homoserine => threonine (M00018)
- Heme biosynthesis, plants and bacteria, glutamate => heme (M00121)
- Leucine biosynthesis, 2-oxoisovalerate => 2-oxoisocaproate (M00432)
- Siroheme biosynthesis, glutamyl-tRNA => siroheme (M00846)
- dTDP-L-Rha biosynthesis, Glc-1P => dTDP-L-Rha (M00793)
- Ubiquinone biosynthesis, O2-independent, prokaryotes, chorismate (+ polyprenyl-PP) => ubiquinol (M00989)
